Metabolism of xenobiotics by cytochrome P450 in an organism or community that the file does not name
Subsystem of HOT1A3_ProkkaAnnotation_nogap_model_SEED_model (wosnat/HOT1A3-model), a genome-scale metabolic model of an organism or community that the file does not name. It holds 19 reactions and 4 genes.
The model file names no subsystems; reactions are grouped by the subsystem or pathway that their identifiers have in BiGG, VMH, KEGG or MetaCyc, so a group may be only a fragment of its pathway.

- GSH + 2,2-Dichlorooxirane ⇌ H+ + Cl- + 2-(S-Glutathionyl)acetyl chloride in the cytosol_0. 1 1 dichloroethylene epoxide glutathione S chloroepoxyethyltransferase 2 S glutathionylacetyl chloride forming (EC 2.5.1.18), encoded by ACZ81_RS14980.
- GSH + Chloroacetyl chloride ⇌ H+ + Cl- + S-(2-Chloroacetyl)glutathione in the cytosol_0. chloroacetyl chloride glutathione S chloroacetyltransferase (EC 2.5.1.18), encoded by ACZ81_RS14980.
- GSH + 2-(S-Glutathionyl)acetyl chloride ⇌ H+ + Cl- + 2-(S-Glutathionyl)acetyl glutathione in the cytosol_0. 2 S glutathionylacetyl chloride glutathione 2 S glutathionylacetyltransferase (EC 2.5.1.18), encoded by ACZ81_RS14980.
- GSH + TCE ⇌ H+ + Cl- + DCVG in the cytosol_0. trichloroethene glutathione S 1 2 dichlorovinyltransferase (EC 2.5.1.18), encoded by ACZ81_RS14980.
- GSH + (1S,2R)-Naphthalene epoxide ⇌ (1R)-Glutathionyl-(2R)-hydroxy-1,2-dihydronaphthalene in the cytosol_0. 1R glutathionyl 2R hydroxy 1 2 dihydronaphthalene glutathione lyase epoxide forming (EC 2.5.1.18), encoded by ACZ81_RS14980.
- GSH + 1-Nitronaphthalene-7,8-oxide ⇌ 1-Nitro-7-hydroxy-8-glutathionyl-7,8-dihydronaphthalene in the cytosol_0. 1 nitro 7 hydroxy 8 glutathionyl 7 8 dihydronaphthalene glutathione lyase epoxide forming (EC 2.5.1.18), encoded by ACZ81_RS14980.
- GSH + 1,2-Dibromoethane ⇌ H+ + 2 HBr + Glutathione episulfonium ion in the cytosol_0. 1 2 dibromoethane glutathione ethylenetransferase episulfonium forming (EC 2.5.1.18), encoded by ACZ81_RS14980.
- GSH + 2-Bromoacetaldehyde ⇌ H+ + HBr + S-(Formylmethyl)glutathione in the cytosol_0. 2 bromoacetaldehyde glutathione S formylmethyltransferase (EC 2.5.1.18), encoded by ACZ81_RS14980.
- GSH + 1-Nitronaphthalene-7,8-oxide ⇌ 1-Nitro-7-glutathionyl-8-hydroxy-7,8-dihydronaphthalene in the cytosol_0. 1 nitro 7 glutathionyl 8 hydroxy 7 8 dihydronaphthalene glutathione lyase epoxide forming (EC 2.5.1.18), encoded by ACZ81_RS14980.
- GSH + (1R,2S)-Naphthalene epoxide ⇌ (1R)-Hydroxy-(2R)-glutathionyl-1,2-dihydronaphthalene in the cytosol_0. 1R hydroxy 2R glutathionyl 1 2 dihydronaphthalene glutathione lyase epoxide forming (EC 2.5.1.18), encoded by ACZ81_RS14980.
- GSH + 1-Nitronaphthalene-5,6-oxide ⇌ 1-Nitro-5-hydroxy-6-glutathionyl-5,6-dihydronaphthalene in the cytosol_0. 1 nitro 5 hydroxy 6 glutathionyl 5 6 dihydronaphthalene glutathione lyase epoxide forming (EC 2.5.1.18), encoded by ACZ81_RS14980.
- GSH + 2,2-Dichloroacetaldehyde ⇌ S-(2,2-Dichloro-1-hydroxy)ethyl glutathione in the cytosol_0. S 2 2 dichloro 1 hydroxyethyl glutathione 2 2 dichloroacetaldehyde lyase glutathione forming (EC 2.5.1.18), encoded by ACZ81_RS14980.
- GSH + 1-Nitronaphthalene-5,6-oxide ⇌ 1-Nitro-5-glutathionyl-6-hydroxy-5,6-dihydronaphthalene in the cytosol_0. 1 nitro 5 glutathionyl 6 hydroxy 5 6 dihydronaphthalene glutathione lyase epoxide forming (EC 2.5.1.18), encoded by ACZ81_RS14980.
- GSH + Bromobenzene-3,4-oxide ⇌ 3,4-Dihydro-3-hydroxy-4-S-glutathionyl bromobenzene in the cytosol_0. 3 4 dihydro 3 hydroxy 4 S glutathionyl bromobenzene glutathione lyase epoxide forming (EC 2.5.1.18), encoded by ACZ81_RS14980.
- GSH + (1S,2R)-Naphthalene epoxide ⇌ (1S)-Hydroxy-(2S)-glutathionyl-1,2-dihydronaphthalene in the cytosol_0. 1S hydroxy 2S glutathionyl 1 2 dihydronaphthalene glutathione lyase epoxide forming (EC 2.5.1.18), encoded by ACZ81_RS14980.
- NADH + H+ + Chloral hydrate ⇌ H2O + NAD + Trichloroethanol in the cytosol_0. Trichloroethanol:NAD+ oxidoreductase (EC 1.1.1.1), encoded by ACZ81_RS15785 or ACZ81_RS02770 or ACZ81_RS11285.
- GSH + Benzo[a]pyrene-7,8-diol ⇌ H2O + 7,8-Dihydro-7-hydroxy-8-S-glutathionyl-benzo[a]pyrene in the cytosol_0. 7 8 dihydro 7 hydroxy 8 S glutathionyl benzoapyrene hydrolase (EC 2.5.1.18), encoded by ACZ81_RS14980.
- GSH + Bromobenzene-2,3-oxide ⇌ 2,3-Dihydro-2-S-glutathionyl-3-hydroxy bromobenzene in the cytosol_0. 2 3 dihydro 2 S glutathionyl 3 hydroxy bromobenzene glutathione lyase epoxide forming (EC 2.5.1.18), encoded by ACZ81_RS14980.
- GSH + Benzo[a]pyrene-4,5-oxide ⇌ 4,5-Dihydro-4-hydroxy-5-S-glutathionyl-benzo[a]pyrene in the cytosol_0. 4 5 dihydro 4 hydroxy 5 S glutathionyl benzoapyrene glutathione lyase epoxide forming (EC 2.5.1.18), encoded by ACZ81_RS14980.